Thiamine metabolism in an organism or community that the file does not name
Subsystem of SRR9220747.asm1 (Gibbons-Lab/2021_microbiome_course_data), a genome-scale metabolic model of an organism or community that the file does not name. It holds 5 reactions and 4 genes.
The model file names no subsystems; reactions are grouped by the subsystem or pathway that their identifiers have in BiGG, VMH, KEGG or MetaCyc, so a group may be only a fragment of its pathway.

1. 4 amino 5 hydroxymethyl 2 methylpyrimidine synthetase (AHMMPS)
   5-amino-1-(5-phospho-D-ribosyl)imidazole + 2 H+ → 4-Amino-5-hydroxymethyl-2-methylpyrimidine + Glycolaldehyde + Phosphate  (cytosol)
   Genes: k141_33_343

2. Thiamin phosphatase (THMP), EC 3.1.3.2
   H2O + Thiamin monophosphate → Phosphate + Thiamin  (cytosol)

3. Thiamine diphosphokinase (TMDPK), EC 2.7.6.2
   ATP + Thiamin → AMP + H+ + Thiamine diphosphate  (cytosol)
   Genes: k141_22_107

4. Thiaminase (TMN), EC 3.5.99.2
   H2O + Thiamin → 4-Amino-5-hydroxymethyl-2-methylpyrimidine + 4-Methyl-5-(2-hydroxyethyl)-thiazole + H+  (cytosol)
   Genes: k141_19_30

5. Thiazole synthesis from xylulose (THZSN_1)
   L-Cysteine + 1-deoxy-D-xylulose + Oxidized ferredoxin + L-Tyrosine → 4-Hydroxy-benzyl alcohol + 4-Methyl-5-(2-hydroxyethyl)-thiazole + CO2 + Reduced ferredoxin + H2O + 2 H+ + Ammonium + Pyruvate  (cytosol)
   Genes: k141_23_126